A KEGG organism pathway
Organism: Pseudomonas sp. HLS-6
Derived from the reference map by orthology, which does not show that the pathway is active here.
Only part of this genome's gene assignments is listed here.

Reactions:
* Tetrahydrofolate <=> 5,10-Methylenetetrahydrofolate. [Protein]-S8-aminomethyldihydrolipoyllysine + Tetrahydrofolate <=> Dihydrolipoylprotein + 5,10-Methylenetetrahydrofolate + Ammonia (R04125, EC 2.1.2.10). Catalysed by glycine cleavage system T protein (aminomethyltransferase): gcvT (CS390_05075), gcvT (CS390_23600).
* 5,10-Methenyltetrahydrofolate => Folinic acid. Folinic acid <=> 5,10-Methenyltetrahydrofolate + H2O (R02300, EC 2.1.2.10). Catalysed by glycine cleavage system T protein (aminomethyltransferase): gcvT.
* 10-Formyltetrahydrofolate => Tetrahydrofolate. 10-Formyltetrahydrofolate + H2O <=> Formate + Tetrahydrofolate (R00944, EC 3.5.1.10). Catalysed by formyltetrahydrofolate deformylase: purU (CS390_10545), purU (CS390_14830), purU (CS390_19670), purU (CS390_22670).

Other genes on the map:
* lpdA (CS390_07175): dihydrolipoyl dehydrogenase [K00382; EC 1.8.1.4]
* lpdA (CS390_08285): dihydrolipoyl dehydrogenase [K00382; EC 1.8.1.4]
* lpdA (CS390_24430): dihydrolipoyl dehydrogenase [K00382; EC 1.8.1.4]

The pathway described above: One carbon pool by folate - Pseudomonas sp. HLS-6
KEGG pathway pshl00670
Class: Metabolism > Metabolism of cofactors and vitamins
